TRPSYN-PWY2 in Bifidobacterium animalis
Subsystem of YL2 (AGStecher/OMM12-Resource), a genome-scale metabolic model of Bifidobacterium animalis. It holds 8 reactions and 5 genes.

- NH3 + Chorismate → Pyruvate + H+ + H2O + Anthranilate in the cytosol. chorismate pyruvate-lyase (amino-accepting; anthranilate-forming) (EC 4.1.3.27), encoded by QQQ91108_1. KEGG R00985; MetaNetX MNXR95844.
- PRPP + Anthranilate → H+ + PPi + N-5-phosphoribosyl-anthranilate in the cytosol. N-(5-Phospho-D-ribosyl)anthranilate:pyrophosphate phosphoribosyl-transferase (EC 2.4.2.18), encoded by QQQ89949_1. KEGG R01073; MetaNetX MNXR95842.
- N-5-phosphoribosyl-anthranilate ⇌ 1-(2-carboxyphenylamino)-1-deoxyribulose 5-phosphate in the cytosol. N-(5-Phospho-beta-D-ribosyl)anthranilate ketol-isomerase (EC 5.3.1.24), encoded by QQQ89854_1. KEGG R03509; MetaNetX MNXR103156.
- H+ + 1-(2-carboxyphenylamino)-1-deoxyribulose 5-phosphate → CO2 + H2O + Indoleglycerol phosphate in the cytosol. 1-(2-Carboxyphenylamino)-1-deoxy-D-ribulose-5-phosphate carboxy-lyase(cyclizing) (EC 4.1.1.48), encoded by QQQ90203_1. KEGG R03508; MetaNetX MNXR100814.
- Indoleglycerol phosphate ⇌ indol + Glyceraldehyde3-phosphate in the cytosol. (1S,2R)-1-C-(indol-3-yl)glycerol 3-phosphate D-glyceraldehyde-3-phosphate-lyase (EC 4.2.1.20), encoded by QQQ90202_1 and QQQ90203_1. KEGG R02340; MetaNetX MNXR99889.
- L-Serine + indol → H2O + L-Tryptophan in the cytosol. L-serine hydro-lyase (adding indole; L-tryptophan-forming) (EC 4.2.1.20), encoded by QQQ90202_1 and QQQ90203_1. KEGG R00674; MetaNetX MNXR104946.
- L-Serine + Indoleglycerol phosphate → H2O + L-Tryptophan + Glyceraldehyde3-phosphate in the cytosol. L-serine hydro-lyase [adding 1-C-(indol-3-yl)glycerol 3-phosphate; L-tryptophan and glyceraldehyde-3-phosphate-forming] (EC 4.2.1.20), encoded by QQQ90202_1 and QQQ90203_1. KEGG R02722; MetaNetX MNXR104343.
- L-Glutamine + Chorismate → Pyruvate + H+ + L-Glutamate + Anthranilate in the cytosol. Chorismate pyruvate-lyase (amino-accepting) (EC 4.1.3.27), encoded by QQQ91108_1. KEGG R00986; MetaNetX MNXR95843.